One subsystem of AGORA2 Escherichia coli 2866350, a genome-scale metabolic model of Escherichia coli 2866350, version 2.01: 8 reactions and 14 genes.

reaction | equation | compartment | EC | gene rule | PMID
2-Dehydro-3-deoxy-L-arabinonate hydro-lyase | 2-Dehydro-3-deoxy-L-pentonate -> 2,5-Dioxopentanoate + H2O | cytosol | 4.2.1.43 | WP_000048190.1 or EC2866350_RS12885 | -
L-ascorbate 6-phosphate lactonase | L-ascorbate-6-phosphate + H2O -> 3-keto-L-gulonate-6-phosphate + H+ | cytosol | 3.1.1.- | EC2866350_RS24395 | -
galactarate dehydratase | D-Galactarate -> 5-Dehydro-4-deoxy-D-glucarate + H2O | cytosol | 4.2.1.42 | EC2866350_RS19010 or (EC2866350_RS22280 or WP_001226604.1 or WP_000699442.1 or EC2866350_RS12735 or EC2866350_RS12825) | -
5-dehydro-4-deoxyglucarate aldolase | 5-Dehydro-4-deoxy-D-glucarate -> 2-Hydroxy-3-oxopropanoate + Pyruvate | cytosol | 4.1.2.20 | EC2866350_RS19000 | -
2-dehydro-3-deoxyglucarate aldolase (EC 4.1.2.20) | 2-Hydroxy-3-oxopropanoate + Pyruvate <-> 2-Dehydro-3-deoxy-D-glucarate | cytosol | 4.1.2.20 | EC2866350_RS19000 | -
glucarate dehydratase | D-glucarate(2-) -> 5-Dehydro-4-deoxy-D-glucarate + H2O | cytosol | 4.2.1.40 | EC2866350_RS16690 or WP_000098237.1 or WP_000211622.1 | -
D-glucarate hydro-lyase | D-glucarate(2-) -> 2-Dehydro-3-deoxy-D-glucarate + H2O | cytosol | 4.2.1.40 | EC2866350_RS16690 or WP_000098237.1 or WP_000211622.1 | -
L-Gulono-1,4-lactone lactonohydrolase | L-gulono-1,4-lactone + H2O <-> L-gulonate + H+ | cytosol | - | WP_000635545.1 | -

Subsystem: Ascorbate and aldarate metabolism